One subsystem of Bacteroides_ovatus_MODEL (pavan-kumar-s/community_modelling), a genome-scale metabolic model of Bacteroides ovatus: 15 reactions and 11 genes.
The model file names no subsystems; reactions are grouped by the subsystem or pathway that their identifiers have in BiGG, VMH, KEGG or MetaCyc, so a group may be only a fragment of its pathway.

1. rxn03397_c0, EC 2.1.1.201
   S-Adenosyl-L-methionine + 2-Octaprenyl-6-methoxy-1,4-benzoquinone => S-Adenosyl-homocysteine + H+ + 2-Octaprenyl-3-methyl-6-methoxy-1,4-benzoquinone  (cytosol)
   Genes: Bacteroides_ovatus.CDS.2227

2. 2-Octaprenyl-3-methyl-6-methoxy-1,4-benzoquinone ,NADPH2:oxygen oxidoreductase, EC 1.14.13.-
   NADPH + H+ + O2 + 2-Octaprenyl-3-methyl-6-methoxy-1,4-benzoquinone => NADP + H2O + 2-Octaprenyl-3-methyl-5-hydroxy-6-methoxy-1,4-benzoquinone  (cytosol)

3. 3-demethylubiquinone-9 3-o-methyltransferase, EC 2.1.1.64
   S-Adenosyl-L-methionine + 2-Octaprenyl-3-methyl-5-hydroxy-6-methoxy-1,4-benzoquinone => H+ + Ubiquinone-8 + S-Adenosyl-homocysteine  (cytosol)

4. L-Tyrosine:2-oxoglutarate aminotransferase, EC 2.6.1.1, 2.6.1.57, 2.6.1.5, 2.6.1.9
   2-Oxoglutarate + L-Tyrosine <=> L-Glutamate + p-hydroxyphenylpyruvate  (cytosol)
   Genes: Bacteroides_ovatus.CDS.5164 or Bacteroides_ovatus.CDS.5164 or (Bacteroides_ovatus.CDS.1091 and Bacteroides_ovatus.CDS.3159 and Bacteroides_ovatus.CDS.5164) or (Bacteroides_ovatus.CDS.1598 and Bacteroides_ovatus.CDS.618)

5. Chorismate hydroxymutase, EC 5.4.99.6, 5.4.4.2
   Chorismate <=> Isochorismate  (cytosol)
   Genes: Bacteroides_ovatus.CDS.1761 or Bacteroides_ovatus.CDS.1761

6. 2-succinyl-5-enolpyruvyl-6-hydroxy-3-cyclohexene-1-carboxylate synthase, EC 2.2.1.9
   2-Oxoglutarate + H+ + Isochorismate => CO2 + 2-Succinyl-5-enolpyruvyl-6-hydroxy-3-cyclohexene-1-carboxylate  (cytosol)
   Genes: Bacteroides_ovatus.CDS.1760

7. 2-succinyl-6-hydroxy-2,4-cyclohexadiene-1-carboxylate synthase, EC 4.2.99.20
   2-Succinyl-5-enolpyruvyl-6-hydroxy-3-cyclohexene-1-carboxylate => Pyruvate + SHCHC  (cytosol)

8. (1R,6R)-6-hydroxy-2-succinylcyclohexa-2,4-diene-1-carboxylate hydrolyase (2-succinylbenzoate-forming), EC 4.2.1.113
   SHCHC => H2O + Succinylbenzoate  (cytosol)
   Genes: Bacteroides_ovatus.CDS.1758

9. O-Succinylbenzoate:CoA ligase (AMP-forming), EC 6.2.1.26
   ATP + CoA + Succinylbenzoate => PPi + AMP + H+ + Succinylbenzoyl-CoA  (cytosol)
   Genes: Bacteroides_ovatus.CDS.1757

10. O-Succinylbenzoyl-CoA 1,4-dihydroxy-2-naphthoate-lyase, EC 4.1.3.36
   Succinylbenzoyl-CoA => CoA + 1-4-Dihydroxy-2-naphthoate  (cytosol)
   Genes: Bacteroides_ovatus.CDS.1759

11. 4-(2-carboxyphenyl)-4-oxobutanoyl-CoA dehydratase (cyclizing), EC 4.1.3.36
   H+ + Succinylbenzoyl-CoA => H2O + 1,4-Dihydroxy-2-naphthoyl-CoA  (cytosol)
   Genes: Bacteroides_ovatus.CDS.1759

12. S-adenosyl-L-methionine:3-(all-trans-octaprenyl)benzene-1,2-diol 2-O-methyltransferase, EC 2.1.1.222
   S-Adenosyl-L-methionine + 2-Octaprenyl-6-hydroxyphenol => S-Adenosyl-homocysteine + H+ + 2-Octaprenyl-6-methoxyphenol  (cytosol)

13. chorismate pyruvate-lyase (4-hydroxybenzoate-forming), EC 4.1.3.40
   Chorismate => Pyruvate + 4-Hydroxybenzoate  (cytosol)

14. all-trans-octaprenyl-diphosphate:4-hydroxybenzoate 3-octaprenyltransferase, EC 2.5.1.39, 2.5.1.-
   4-Hydroxybenzoate + Farnesylfarnesylgeraniol => 3-Octaprenyl-4-hydroxybenzoate + PPi + H+  (cytosol)

15. 3-octaprenyl-4-hydroxybenzoate carboxy-lyase, EC 4.1.1.-
   3-Octaprenyl-4-hydroxybenzoate + H+ => CO2 + 2-Octaprenylphenol  (cytosol)

Subsystem: Ubiquinone and other terpenoid-quinone biosynthesis